# Cardiolipin Biosynthesis CL(22:5(7Z,10Z,13Z,16Z,19Z)/18:1(9Z)/20:5(5Z,8Z,11Z,14Z,17Z)/20:5(5Z,8Z,11Z,14Z,17Z)) (SMP0241559)

Organism: Homo sapiens
Category: Metabolite Pathway / Metabolic

## Summary
Cardiolipin (CL) is an important component of the inner mitochondrial membrane where it constitutes about 20% of the total lipid composition. It is essential for the optimal function of numerous enzymes that are involved in mitochondrial energy metabolism (Wikipedia). Cardiolipin biosynthesis occurs mainly in the mitochondria, but there also exists an alternative synthesis route for CDP-diacylglycerol that takes place in the endoplasmic reticulum. This second route may supplement this pathway. All membrane-localized enzymes are coloured dark green in the image. First, dihydroxyacetone phosphate (or glycerone phosphate) from glycolysis is used by the cytosolic enzyme glycerol-3-phosphate dehydrogenase [NAD(+)] to synthesize sn-glycerol 3-phosphate. Second, the mitochondrial outer membrane enzyme glycerol-3-phosphate acyltransferase esterifies an acyl-group to the sn-1 position of sn-glycerol 3-phosphate to form 1-acyl-sn-glycerol 3-phosphate (lysophosphatidic acid or LPA). Third, the enzyme 1-acyl-sn-glycerol-3-phosphate acyltransferase converts LPA into phosphatidic acid (PA or 1,2-diacyl-sn-glycerol 3-phosphate) by esterifying an acyl-group to the sn-2 position of the glycerol backbone. PA is then transferred to the inner mitochondrial membrane to continue cardiolipin synthesis. Fourth, magnesium-dependent phosphatidate cytidylyltransferase catalyzes the conversion of PA into CDP-diacylglycerol. Fifth, CDP-diacylglycerol--glycerol-3-phosphate 3-phosphatidyltransferase synthesizes phosphatidylglycerophosphate (PGP). Sixth, phosphatidylglycerophosphatase and protein-tyrosine phosphatase dephosphorylates PGP to form phosphatidylglycerol (PG). Last, cardiolipin synthase catalyzes the synthesis of cardiolipin by transferring a phosphatidyl group from a second CDP-diacylglycerol to PG. It requires a divalent metal cation cofactor.

## Proteins
Glycerol-3-phosphate dehydrogenase [NAD(+)], cytoplasmic (GPD1, P21695); 1-Acyl-sn-glycerol-3-phosphate acyltransferase epsilon (AGPAT5, Q9NUQ2); Phosphatidate cytidylyltransferase 2 (CDS2, O95674); CDP-diacylglycerol--glycerol-3-phosphate 3-phosphatidyltransferase, mitochondrial (PGS1, Q32NB8); Phosphatidylglycerophosphatase and protein-tyrosine phosphatase 1 (PTPMT1, Q8WUK0); Cardiolipin synthase (CRLS1, Q9UJA2); Glycerol-3-phosphate acyltransferase

## Genes in the diagram
GPAM

## Metabolites
CDP-DG(20:5(5Z,8Z,11Z,14Z,17Z)/20:5(5Z,8Z,11Z,14Z,17Z)); CDP-DG(22:5(7Z,10Z,13Z,16Z,19Z)/18:1(9Z)); Clupanodonoyl-CoA; Coenzyme A; Cytidine monophosphate; Cytidine triphosphate; Dihydroxyacetone phosphate; Glycerol 3-phosphate; Hydrogen Ion; LysoPA(22:5(7Z,10Z,13Z,16Z,19Z)/0:0); NAD; NADH; Oleoyl-CoA; PA(22:5(7Z,10Z,13Z,16Z,19Z)/18:1(9Z)); PG(16:0/16:0); PGP(22:5(7Z,10Z,13Z,16Z,19Z)/18:1(9Z)); Phosphate; Pyrophosphate; Water

## Reactions among these elements
1. Dihydroxyacetone phosphate + NADH => Glycerol 3-phosphate + NAD; catalysed by Glycerol-3-phosphate dehydrogenase [NAD(+)], cytoplasmic (GPD1)
2. Clupanodonoyl-CoA + Glycerol 3-phosphate => Coenzyme A + LysoPA(22:5(7Z,10Z,13Z,16Z,19Z)/0:0); catalysed by Glycerol-3-phosphate acyltransferase (GPAM)
3. LysoPA(22:5(7Z,10Z,13Z,16Z,19Z)/0:0) + Oleoyl-CoA => PA(22:5(7Z,10Z,13Z,16Z,19Z)/18:1(9Z)) + Coenzyme A; catalysed by 1-Acyl-sn-glycerol-3-phosphate acyltransferase epsilon (AGPAT5)
4. Cytidine triphosphate + PA(22:5(7Z,10Z,13Z,16Z,19Z)/18:1(9Z)) => Pyrophosphate + CDP-DG(22:5(7Z,10Z,13Z,16Z,19Z)/18:1(9Z)); catalysed by Phosphatidate cytidylyltransferase 2 (CDS2)
5. CDP-DG(22:5(7Z,10Z,13Z,16Z,19Z)/18:1(9Z)) + Glycerol 3-phosphate => PGP(22:5(7Z,10Z,13Z,16Z,19Z)/18:1(9Z)) + Cytidine monophosphate; catalysed by CDP-diacylglycerol--glycerol-3-phosphate 3-phosphatidyltransferase, mitochondrial (PGS1)

## References
PMID 16678169, PMID 21173190, PMID 22409430, PMID 16460752, PMID 24549054, PMID 7772607, PMID 14702039, PMID 17974005